Pyrimidine metabolism in an organism or community that the file does not name
Subsystem of SRR9206304.asm1 (Gibbons-Lab/2021_microbiome_course_data), a genome-scale metabolic model of an organism or community that the file does not name. It holds 21 reactions and 7 genes.
The model file names no subsystems; reactions are grouped by the subsystem or pathway that their identifiers have in BiGG, VMH, KEGG or MetaCyc, so a group may be only a fragment of its pathway.

1. DATP:uridine 5'-phosphotransferase (DATUP), EC 2.7.1.48
   DATP + Uridine -> DADP + H+ + UMP  (cytosol)
   Genes: k141_57_53

2. DCMP deaminase (DCMPDA), EC 3.5.4.12
   DCMP + H2O + H+ -> DUMP + Ammonium  (cytosol)
   Genes: k141_199_11 or k141_34_41

3. DGTP:uridine 5'-phosphotransferase (DGTUP), EC 2.7.1.48
   DGTP + Uridine -> DGDP + H+ + UMP  (cytosol)
   Genes: k141_57_53

4. Dihydropyrimidinase (DHPD), EC 3.5.2.2
   5,6-dihydrouracil + H2O -> N-Carbamoyl-beta-alanine + H+  (cytosol)

5. Beta-ureidopropionase (BUPN), EC 3.5.1.6
   N-Carbamoyl-beta-alanine + H2O + 2 H+ -> Beta-Alanine + CO2 + Ammonium  (cytosol)
   Genes: k141_43_22

6. DTTP:uridine 5'-phosphotransferase (DTTUP), EC 2.7.1.48
   DTTP + Uridine -> DTDP + H+ + UMP  (cytosol)
   Genes: k141_57_53

7. Pyrimidine-nucleoside phosphorylase (cytosine) (PYNP1), EC 2.4.2.2
   Cytosine + Alpha-D-Ribose 1-phosphate <-> Cytidine + Phosphate  (cytosol)

8. DATP:cytidine 5'-phosphotransferase (DATCY), EC 2.7.1.48
   Cytidine + DATP -> CMP + DADP + H+  (cytosol)
   Genes: k141_57_53

9. DCTP:cytidine 5'-phosphotransferase (DCTCP), EC 2.7.1.48
   Cytidine + DCTP -> CMP + DCDP + H+  (cytosol)
   Genes: k141_57_53

10. DGTP:cytidine 5'-phosphotransferase (DGTCY), EC 2.7.1.48
   Cytidine + DGTP -> CMP + DGDP + H+  (cytosol)
   Genes: k141_57_53

11. DTTP:cytidine 5'-phosphotransferase (DTTGY), EC 2.7.1.48
   Cytidine + DTTP -> CMP + DTDP + H+  (cytosol)
   Genes: k141_57_53

12. DUTP:cytidine 5'-phosphotransferase (DUTCP), EC 2.7.1.48
   Cytidine + DUTP <-> CMP + DUDP + H+  (cytosol)
   Genes: k141_57_53

13. ITP:cytidine 5'-phosphotransferase (ITCY), EC 2.7.1.48
   Cytidine + ITP -> CMP + H+ + IDP  (cytosol)
   Genes: k141_42_10 or k141_57_53

14. Pyruvate kinase(5) (PYK5), EC 2.7.1.40
   H+ + IDP + Phosphoenolpyruvate -> ITP + Pyruvate  (cytosol)
   Genes: k141_73_22

15. Uridine kinase (ITP:Uridine) (URIK3), EC 2.7.1.48
   ITP + Uridine -> H+ + IDP + UMP  (cytosol)
   Genes: k141_42_10 or k141_57_53

16. UTP:cytidine 5'-phosphotransferase (UTCY), EC 2.7.1.48
   Cytidine + UTP -> CMP + H+ + UDP  (cytosol)
   Genes: k141_57_53

17. RNTR3_2
   CTP + Reduced FMN -> DCTP + FMN C17H19N4O9P + H2O  (cytosol)
   Genes: k141_126_41

18. DCTP:uridine 5'-phosphotransferase (DCTUP), EC 2.7.1.48
   DCTP + Uridine -> DCDP + H+ + UMP  (cytosol)
   Genes: k141_57_53

19. RNTR4_2
   Reduced FMN + UTP -> DUTP + FMN C17H19N4O9P + H2O  (cytosol)
   Genes: k141_126_41

20. DUTP:uridine 5'-phosphotransferase (DUTUP), EC 2.7.1.48
   DUTP + Uridine -> DUDP + H+ + UMP  (cytosol)
   Genes: k141_57_53

21. UTP:uridine 5'-phosphotransferase (UTUP), EC 2.7.1.48
   Uridine + UTP -> H+ + UDP + UMP  (cytosol)
   Genes: k141_57_53

Genes: k141_43_22, k141_57_53, k141_199_11, k141_34_41, k141_42_10, k141_73_22, k141_126_41